Latilactobacillus_curvatus_ELA204093_testmultiplegenomes (TheMEMOLab/SalmonMicrobialGenomeAtlas_SMGA): Lipopolysaccharide biosynthesis
Organism: Latilactobacillus curvatus
16 reactions and 1 gene.
The model file names no subsystems; reactions are grouped by the subsystem or pathway that their identifiers have in BiGG, VMH, KEGG or MetaCyc, so a group may be only a fragment of its pathway.

reaction | equation | compartment | EC | gene rule | PMID
R_rxn02405: CTP 3 deoxy D manno octulosonate cytidylyltransferase | CTP + 3-Deoxy-D-manno-2-octulosonate → H+ + Diphosphate + CMP-3-deoxy-D-manno-octulosonate | cytosol | 2.7.7.38 | unknown gene | -
R_rxn03182: CMP 3 deoxy D manno oct 2 ulosonate lipid IVA 3 deoxy D manno oct 2 ulosonate transferase | CMP-3-deoxy-D-manno-octulosonate + 2,3,2'3'-Tetrakis(beta-hydroxymyristoyl)-D-glucosaminyl-1,6-beta-D-glucosamine 1,4'-bisphosphate → H+ + CMP + KDO-lipid IV(A) | cytosol | 2.4.99.12 | unknown gene | -
R_rxn03439: CMP 3 deoxy D manno oct 2 ulosonate KDO lipid IVA 3 deoxy D manno oct 2 ulosonate transferase | CMP-3-deoxy-D-manno-octulosonate + KDO-lipid IV(A) → H+ + CMP + KDO(2)-lipid IV(A) | cytosol | 2.4.99.13 | unknown gene | -
R_rxn06865: R05146 | KDO(2)-lipid IV(A) + Dodecanoyl-ACP (n-C12:0ACP) → ACP + KDO(2)-lipid IV(A) with laurate | cytosol | 2.3.1.-, 2.3.1.241 | unknown gene | -
R_rxn06848: R05075 | Myristoyl-ACP (n-C14:0ACP) + KDO(2)-lipid IV(A) with laurate → ACP + KDO(2)-lipid (A) | cytosol | 2.3.1.- | unknown gene | -
R_rxn03917: D glycero beta D manno heptose 7 phosphate aldose ketose isomerase | Sedoheptulose 7-phosphate → D-Glycero-D-manno-heptose 7-phosphate | cytosol | 5.3.1.28 | unknown gene | -
R_rxn03918: ATP D glycero beta D manno heptose 7 phosphate 1 phosphotransferase | ATP + D-Glycero-D-manno-heptose 7-phosphate → ADP + H+ + D-Glycero-D-manno-heptose 1,7-bisphosphate | cytosol | 2.7.1.167 | unknown gene | -
R_rxn03919: D glycero beta D manno heptose 1 7 bisphosphate 7 phosphohydrolase | H2O + D-Glycero-D-manno-heptose 1,7-bisphosphate → Phosphate + D-Glycero-D-manno-heptose 1-phosphate | cytosol | 3.1.3.82 | unknown gene | -
R_rxn03916: ATP D glycero beta D manno heptose 1 phosphate adenylyltransferase | ATP + D-Glycero-D-manno-heptose 1-phosphate → Diphosphate + ADP-D-glycero-D-manno-heptose | cytosol | 2.7.7.70 | unknown gene | -
R_rxn03511: ADP D glycero D manno heptose 6 epimerase | ADP-D-glycero-D-manno-heptose → ADP-L-glycero-D-manno-heptose | cytosol | 5.1.3.20 | unknown gene | -
R_rxn06729: 3 Hydroxytetradecanoly acyl carrier protein UDP N acetyl glucosamine 3 O 3 hydroxytetradecanoyltransferase | H+ + UDP-N-acetyl-D-glucosamine + (R)-3-Hydroxytetradecanoyl-[acyl-carrier protein] → UDP-3-O-(3-hydroxytetradecanoyl)-N-acetylglucosamine + ACP | cytosol | 2.3.1.129 | Latilactobacillus_curvatus_ELA204093__testmultiplegenomes.RAST.CDS.1061 | -
R_rxn03146: UDP 3 O 3R 3 hydroxymyristoyl N acetylglucosamine amidohydrolase | H2O + UDP-3-O-(3-hydroxytetradecanoyl)-N-acetylglucosamine → Acetate + UDP-3-O-(3-hydroxytetradecanoyl)-D-glucosamine | cytosol | 3.5.1.108 | unknown gene | -
R_rxn06723: 3R 3 hydroxymyristoyl acyl carrier protein UDP 3 O 3R 3 hydroxymyristoyl alpha D glucosamine N acetyltransferase | UDP-3-O-(3-hydroxytetradecanoyl)-D-glucosamine + (R)-3-Hydroxytetradecanoyl-[acyl-carrier protein] → UDP-2,3-bis(3-hydroxytetradecanoyl)glucosamine + ACP | cytosol | 2.3.1.191 | unknown gene | -
R_rxn03130: UDP 2 3 bis3R 3 hydroxymyristoyl alpha D glucosamine 2 3 bis3R 3 hydroxymyristoyl beta D glucosaminyl 1 phosphate phosphohydrolase | H2O + UDP-2,3-bis(3-hydroxytetradecanoyl)glucosamine → 2 H+ + UMP + 2,3-Bis(3-hydroxytetradecanoyl)-beta-D-glucosaminyl 1-phosphate | cytosol | 3.6.1.54 | unknown gene | -
R_rxn03159: UDP 2 3 bis3 hydroxytetradecanoylglucosamine 2 3 bis 3 hydroxytetradecanoyl alpha D glucosaminyl 1 phosphate 2 3 bis3 hydroxytetradecanoyl glucosaminyltransferase | UDP-2,3-bis(3-hydroxytetradecanoyl)glucosamine + 2,3-Bis(3-hydroxytetradecanoyl)-beta-D-glucosaminyl 1-phosphate → UDP + Lipid A Disaccharide | cytosol | 2.4.1.182 | unknown gene | -
R_rxn03181: ATP 2 3 2 3 tetrakis3 hydroxytetradecanoyl D glucosaminyl beta D 1 6 glucosaminyl alpha phosphate 4 O phosphotransferase | ATP + Lipid A Disaccharide → ADP + H+ + 2,3,2'3'-Tetrakis(beta-hydroxymyristoyl)-D-glucosaminyl-1,6-beta-D-glucosamine 1,4'-bisphosphate | cytosol | 2.7.1.130 | unknown gene | -